One subsystem of AraGEM (desmondlun/MOST), a genome-scale metabolic model of Arabidopsis thaliana: 12 reactions and 20 genes.

1. serine O-acetyltransferase, putative, EC 2.3.1.30
   L-Serine_c + Acetyl-CoA -> O-Acetyl-L-serine + CoA_c  (cytosol)
   Genes: SERAT2;1 or SERAT1;1

2. pyridoxal-5'-phosphate-dependent enzyme, beta family protein, EC 2.5.1.65
   O-Acetyl-L-serine + Hydrogen sulfide_c -> L-Cysteine + Acetate_c  (cytosol)

3. cystathionine beta-lyase, chloroplast / beta-cystathionase / cysteine lyase (CBL), EC 4.4.1.1
   L-Cysteine + H2O_c -> Hydrogen sulfide_c + Pyruvate_c + NH3_c  (cytosol)

4. tRNA synthetase class I (C) family protein, EC 6.1.1.16
   ATP_c + L-Cysteine + tRNA(Cys)_c -> AMP_c + Pyrophosphate_c + L-Cysteinyl-tRNA(Cys)_c  (cytosol)
   Genes: SYCO ARATH or AT3G56300 or AT5G38830

5. pyridoxal-5'-phosphate-dependent enzyme, beta family protein, EC 2.5.1.47, 2.5.1.48
   O-Acetyl-L-serine + Thiosulfate -> S-Sulfo-L-cysteine + Acetate_c  (cytosol)
   Genes: AT1G55880 or OASB or MTO1 or CS26 or CYSD1 or OASA2 or CYSC1 or DES1

6. pyridoxal-5'-phosphate-dependent enzyme, beta family protein, EC 2.5.1.49
   O-Acetyl-L-serine + Thiosulfate + Thioredoxin + H+_c -> L-Cysteine + Sulfite + Oxidized thioredoxin + Acetate_c  (cytosol)

7. cystathionine beta-lyase, chloroplast / beta-cystathionase / cysteine lyase (CBL), EC 4.4.1.1
   L-Cystine + H2O_c -> Pyruvate_c + NH3_c + Thiocysteine  (cytosol)

8. steroid sulfotransferase, putative, EC 2.8.2.-
   2-Aminoacrylate + 3'-Phosphoadenylyl sulfate -> L-Cysteate + Adenosine 3',5'-bisphosphate  (cytosol)
   Genes: SOT12

9. aspartate aminotransferase, cytoplasmic isozyme 2 / transaminase A (ASP4), EC 2.6.1.1
   L-Cysteate + 2-Oxoglutarate_c <-> 3-Sulfopyruvate + Glutamate  (cytosol)
   Genes: ASP4 or ASP1 or ASP5 or ASP3 or ASP2

10. aspartate aminotransferase, cytoplasmic isozyme 2 / transaminase A (ASP4), EC 2.6.1.1
   Mercaptopyruvate + Glutamate -> L-Cysteine + 2-Oxoglutarate_c  (cytosol)
   Genes: ASP4 or ASP1 or ASP5 or ASP3 or ASP2

11. aspartate aminotransferase, cytoplasmic isozyme 2 / transaminase A (ASP4), EC 2.6.1.1
   3-Sulfino-L-alanine + 2-Oxoglutarate_c -> 3-Sulfinylpyruvate + Glutamate  (cytosol)
   Genes: ASP4 or ASP1 or ASP5 or ASP3 or ASP2

12. L-lactate dehydrogenase, putative, EC 1.1.1.27
   Mercaptopyruvate + NADH -> 3-Mercaptolactate + NAD+  (cytosol)
   Genes: AT4G17260

Subsystem: Cysteine metabolism